A KEGG organism pathway
Organism: Pasteurella multocida 36950 (Prokaryotes > Bacteria > other Gammaproteobacteria > Pasteurella)
The steps and any description are KEGG's general ones. This genome's genes are matched to them by orthology.

## Genes
  mutS (Pmu_15040): DNA mismatch repair protein MutS [K03555]
  mutL (Pmu_09930): DNA mismatch repair protein [K03572]
  mutH (Pmu_00880): DNA mismatch repair protein MutH [K03573]
  uvrD (Pmu_04730): DNA helicase II [K03657; EC 5.6.2.4]
  sbcB (Pmu_06780): exodeoxyribonuclease I [K01141; EC 3.1.11.1]
  xseA (Pmu_11450): exodeoxyribonuclease VII large subunit [K03601; EC 3.1.11.6]
  xseB (Pmu_05980): exodeoxyribonuclease VII small subunit [K03602; EC 3.1.11.6]
  recJ (Pmu_11210): single-stranded-DNA-specific exonuclease RecJ [K07462; EC 3.1.-.-]
  ssb1 (Pmu_03540): single-stranded DNA-binding protein [K03111]
  ssb2 (Pmu_13950): single-stranded DNA-binding protein [K03111]
  dnaE (Pmu_12900): DNA polymerase III subunit alpha [K02337; EC 2.7.7.7]
  dnaN (Pmu_00020): DNA polymerase III subunit beta [K02338; EC 2.7.7.7]
  dnaX (Pmu_04280): DNA polymerase III subunit gamma/tau [K02343; EC 2.7.7.7]
  holA (Pmu_21680): DNA polymerase III subunit delta [K02340; EC 2.7.7.7]
  holB (Pmu_21040): DNA polymerase III subunit delta' [K02341; EC 2.7.7.7]
  dnaQ (Pmu_12100): DNA polymerase III subunit epsilon [K02342; EC 2.7.7.7]
  holC (Pmu_09070): DNA polymerase III subunit chi [K02339; EC 2.7.7.7]
  holD (Pmu_02110): DNA polymerase III subunit psi [K02344; EC 2.7.7.7]
  ligA (Pmu_20610): DNA ligase [K01972; EC 6.5.1.2]
  dam (Pmu_21620): DNA adenine methylase [K06223; EC 2.1.1.72]

Name of this pathway: Mismatch repair - Pasteurella multocida 36950
KEGG pathway pmp03430
Class: Genetic Information Processing > Replication and repair

DNA mismatch repair (MMR) is a highly conserved biological pathway that plays a key role in maintaining genomic stability. MMR corrects DNA mismatches generated during DNA replication, thereby preventing mutations from becoming permanent in dividing cells. MMR also suppresses homologous recombination and was recently shown to play a role in DNA damage signaling. Defects in MMR are associated with genome-wide instability, predisposition to certain types of cancer including HNPCC, resistance to certain chemotherapeutic agents, and abnormalities in meiosis and sterility in mammalian systems. The Escherichia coli MMR pathway has been extensively studied and is well characterized. In E. coli, the mismatch-activated MutS-MutL-ATP complex licenses MutH to incise the nearest unmethylated GATC sequence. UvrD and an exonuclease generate a gap. This gap is filled by pol III and DNA ligase. The GATC sites are then methylated by Dam. Several human MMR proteins have been identified based on their homology to E. coli MMR proteins. These include human homologs of MutS and MutL. Although E. coli MutS and MutL proteins are homodimers, human MutS and MutL homologs are heterodimers. The role of hemimethylated dGATC sites as a signal for strand discrimination is not conserved from E. coli to human. Human MMR is presumed to be nick-directed in vivo, and is thought to discriminate daughter and template strands using a strand-specific nick.
